GCA_000828055.2 (dienerlab/2026_strain_course): thiamine diphosphate biosynthesis III (Staphylococcus)
Organism: an organism or community that the file does not name
3 reactions and 12 genes.

- 4-Methyl-5--2-phosphoethyl-thiazole + 4-Amino-2-methyl-5-diphosphomethylpyrimidine => PPi + Thiamine phosphate in the cytosol. 2-methyl-4-amino-5-hydroxymethylpyrimidine-diphosphate:4-methyl-5-(2-phosphoethyl)-thiazole 2-methyl-4-aminopyridine-5-methenyltransferase (EC 2.5.1.3), encoded by CP010523_2_4859. KEGG R03223; MetaNetX MNXR104908.
- H2O + Thiamine phosphate => Phosphate + Thiamin in the cytosol. thiamin monophosphate phosphohydrolase (EC 3.1.3.2, 3.1.3.1), encoded by CP010523_2_1615 or CP010523_2_244 or CP010523_2_3072 or CP010523_2_3074 or CP010523_2_3349 or CP010523_2_3739 or CP010523_2_4054 or CP010523_2_452 or CP010523_2_4798 or CP010523_2_535 or CP010523_2_990. KEGG R02135; MetaNetX MNXR104823.
- H+ + 4-Amino-2-methyl-5-diphosphomethylpyrimidine + 2-(2-Carboxy-4-methylthiazol-5-yl)ethyl phosphate => PPi + CO2 + Thiamine phosphate in the cytosol. thiamine-phosphate diphosphorylase (EC 2.5.1.3), encoded by CP010523_2_4859.

Genes: CP010523_2_1615, CP010523_2_244, CP010523_2_3072, CP010523_2_3074, CP010523_2_3349, CP010523_2_3739, CP010523_2_4054, CP010523_2_452, CP010523_2_4798, CP010523_2_535, CP010523_2_990, CP010523_2_4859